Pathway: Sphingolipid metabolism - Francisella philomiragia O#319-067
KEGG pathway fpx00600
Organism: Francisella philomiragia O#319-067 (Prokaryotes > Bacteria > other Gammaproteobacteria > Francisella)
The steps and any description are KEGG's general ones. This genome's genes are matched to them by orthology.
Class: Metabolism > Lipid metabolism

[Reactions]
* Gangliotriaosylceramide-II3 sulfate => Lactosylceramide sulfate. Gangliotriaosylceramide-II3 sulfate + H2O <=> Lactosylceramide sulfate + N-Acetyl-D-galactosamine (R12963, EC 3.2.1.52). Catalysed by hexosaminidase: KU46_1345.
* Globoside => alpha-D-Galactosyl-(1->4)-beta-D-galactosyl-(1->4)-beta-D-glucosyl-(1<->1)-ceramide. alpha-D-Galactosyl-(1->4)-beta-D-galactosyl-(1->4)-beta-D-glucosyl-(1<->1)-ceramide + N-Acetyl-D-galactosamine <=> Globoside + H2O (R04184, EC 3.2.1.52). Catalysed by hexosaminidase: KU46_1345.
* N-Acetyl-D-galactosaminyl-(N-acetylneuraminyl)-D-galactosyl-D-glucosylceramide => GM3. N-Acetyl-D-galactosaminyl-(N-acetylneuraminyl)-D-galactosyl-D-glucosylceramide + H2O <=> GM3 + N-Acetyl-D-galactosamine (R04586, EC 3.2.1.52). Catalysed by hexosaminidase: KU46_1345.
* GA2 => Lactosylceramide. GA2 + H2O <=> Lactosylceramide + N-Acetyl-D-galactosamine (R03492, EC 3.2.1.52). Catalysed by hexosaminidase: KU46_1345.
